Organism: Rattus norvegicus
Category: Metabolic

## Description
A triglyceride (TG, triacylglycerol, TAG, or triacylglyceride) is an ester derived from glycerol and three fatty acids. Triglycerides are the main constituents of body fat in humans and other animals, as well as vegetable fat. They are also present in the blood to enable the bidirectional transference of adipose fat and blood glucose from the liver, and are a major component of human skin oils (Wikipedia). De novo biosynthesis of triglycerides is also known as the phosphatidic acid pathway, and it is mainly associated with the liver and adipose tissue. All membrane-localized enzymes are coloured dark green in the image. First, dihydroxyacetone phosphate (or glycerone phosphate) from glycolysis is used by the cytosolic enzyme glycerol-3-phosphate dehydrogenase [NAD(+)] to synthesize sn-glycerol 3-phosphate. Second, the mitochondrial outer membrane enzyme glycerol-3-phosphate acyltransferase esterifies an acyl-group to the sn-1 position of sn-glycerol 3-phosphate to form 1-acyl-sn-glycerol 3-phosphate (lysophosphatidic acid or LPA). The next three steps are localized to the endoplasmic reticulum membrane. The enzyme 1-acyl-sn-glycerol-3-phosphate acyltransferase converts LPA into phosphatidic acid (1,2-diacyl-sn-glycerol 3-phosphate) by esterifying an acyl-group to the sn-2 position of the glycerol backbone. Next, magnesium-dependent phosphatidate phosphatase catalyzes the conversion of phosphatidic acid into diacylglycerol. Last, the enzyme diacylglycerol O-acyltransferase synthesizes triacylglycerol from diacylglycerol and a fatty acyl-CoA.

## Proteins
Glycerol-3-phosphate dehydrogenase [NAD(+)] (Gpd1l, D3ZAP9); Glycerol-3-phosphate acyltransferase 2, mitochondrial (Gpat2, D3ZI76); 1-acylglycerol-3-phosphate O-acyltransferase 1; Lipin 2; Diacylglycerol O-acyltransferase 1 (Dgat1, Q9ERM3)

## Metabolites
Anteisotridecanoyl-CoA; Coenzyme A; DG(22:0/17:0/0:0); Dihydroxyacetone phosphate; Docosanoyl-CoA; Glycerol 3-phosphate; Heptadecanoyl-CoA; Hydrogen Ion; LPA(22:0/0:0); NAD; NADH; PA(22:0/17:0); Phosphate; TG(22:0/17:0/a-13:0); Water

## Steps
1. NADH + Dihydroxyacetone phosphate + Hydrogen Ion => NAD + Glycerol 3-phosphate; enzyme: Glycerol-3-phosphate dehydrogenase [NAD(+)], cytoplasmic (Gpd1l)
2. Docosanoyl-CoA + Glycerol 3-phosphate => Coenzyme A + LPA(22:0/0:0); enzyme: Glycerol-3-phosphate acyltransferase 2, mitochondrial (Gpat2)
3. Transport: LPA(22:0/0:0) [Mitochondrial Outer Membrane] => LPA(22:0/0:0) [Endoplasmic Reticulum Membrane]
4. Heptadecanoyl-CoA + LPA(22:0/0:0) => Coenzyme A + PA(22:0/17:0); enzyme: 1-acylglycerol-3-phosphate O-acyltransferase 1
5. Water + PA(22:0/17:0) => Phosphate + DG(22:0/17:0/0:0); enzyme: Lipin 2
6. Anteisotridecanoyl-CoA + DG(22:0/17:0/0:0) => Coenzyme A + TG(22:0/17:0/a-13:0); enzyme: Diacylglycerol O-acyltransferase (Dgat1)

## Linked pathways
Glycolysis via Dihydroxyacetone phosphate

Pathway: De Novo Triacylglycerol Biosynthesis TG(22:0/17:0/a-13:0) (SMP0106138, PW107179)